Fluorobenzoate degradation in Saccharomonospora viridis (strain ATCC 15386 / DSM 43017 / JCM 3036 / NBRC 12207 / P101)
Subsystem of Path2Models BMID000000140287, a genome-scale metabolic model of Saccharomonospora viridis (strain ATCC 15386 / DSM 43017 / JCM 3036 / NBRC 12207 / P101). It holds 4 reactions and 3 genes.
The model assigns no subsystems; reactions are grouped by the KEGG pathway of their KEGG reaction, so a group may be only a fragment of its pathway. Arrows are two-way because the pipeline did not curate directions.

1. 4-fluoromuconolactone lactonohydrolase, EC 3.1.1.45
   H2O + 4-Fluoromuconolactone ⇌ 2 H(+) + maleylacetate + fluoride  (intracellular)
   Genes: Svir_01840 or Svir_07760

2. 5-fluoromuconolactone lactonohydrolase, EC 3.1.1.45
   H2O + 5-Fluoromuconolactone ⇌ 2 H(+) + maleylacetate + fluoride  (intracellular)
   Genes: Svir_01840 or Svir_07760

3. 3-fluorocatechol:oxygen 1,2-oxidoreductase, EC 1.13.11.1
   2 H(+) + 2-fluoromuconate ⇌ dioxygen + 3-fluorocatechol  (intracellular)
   Genes: Svir_19220

4. 4-fluorocatechol:oxygen 1,2-oxidoreductase, EC 1.13.11.1
   2 H(+) + 3-Fluoro-cis,cis-muconate ⇌ dioxygen + 4-Fluorocatechol  (intracellular)
   Genes: Svir_19220

Genes: Svir_01840, Svir_07760, Svir_19220